AGORA2 Streptococcus agalactiae FSL S3 005: Terpenoid backbone biosynthesis
Organism: Streptococcus agalactiae FSL S3 005
9 reactions and 7 genes.

- 2-trans,6-trans,10-trans-geranylgeranyl diphosphate(3-) + Isopentenyl diphosphate -> all-trans-Pentaprenyl diphosphate + Diphosphate in the cytosol. geranylgeranyltranstransferase (EC 2.5.1.81), encoded by SAG0046_RS113745.
- Isopentenyl diphosphate + all-trans-Pentaprenyl diphosphate -> all-trans-Hexaprenyl diphosphate + Diphosphate in the cytosol. trans-pentaprenyltranstransferase (EC 2.5.1.90), encoded by SAG0046_RS113745.
- all-trans-Hexaprenyl diphosphate + Isopentenyl diphosphate -> all-trans-Heptaprenyl diphosphate + Diphosphate in the cytosol. trans-hexaprenyltranstransferase (EC 2.5.1.30), encoded by unknown gene and SAG0046_RS113745.
- all-trans-Heptaprenyl diphosphate + Isopentenyl diphosphate -> all-trans-Octaprenyl diphosphate + Diphosphate in the cytosol. all-trans-Heptaprenyltransferase (EC 2.5.1.90), no gene assigned.
- Dimethylallyl diphosphate + Leachianone G <-> Diphosphate + Sophoraflavanone G in the cytosol. dimethylallyl-diphosphate:leachianone-G 2-dimethylallyltransferase, encoded by SAG0046_RS111745.
- 2-C-methyl-D-erythritol 4-phosphate + CTP + H+ -> 4-(cytidine 5-diphospho)-2-C-methyl-D-erythritol + Diphosphate in the cytosol. 2-C-methyl-D-erythritol 4-phosphate cytidylyltransferase (EC 2.7.7.60), encoded by WP_001865311.1 or SAG0046_RS121010.
- 4-(cytidine 5-diphospho)-2-C-methyl-D-erythritol + ATP -> 2-phospho-4-(cytidine 5-diphospho)-2-C-methyl-D-erythritol + ADP + H+ in the cytosol. 4-(cytidine 5-diphospho)-2-C-methyl-D-erythritol kinase (EC 2.7.1.148), encoded by SAG0046_RS111340.
- Dimethylallyl diphosphate + Naringenin <-> Flavaprenin + Diphosphate in the cytosol. dimethylallyl-diphosphate:naringenin 8-dimethylallyltransferase, encoded by WP_000174549.1.
- H2O + O2 + Prenyl-L-cysteine -> L-cysteine + Hydrogen peroxide + Prenal in the cytosol. S-prenyl-L-cysteine:oxygen oxidoreductase, encoded by WP_000438899.1.

Genes: SAG0046_RS111340, SAG0046_RS113745, SAG0046_RS111745, WP_001865311.1, SAG0046_RS121010, WP_000174549.1, WP_000438899.1